A KEGG organism pathway
Organism: Escherichia coli UM146 (Prokaryotes > Bacteria > Enterobacteria > Escherichia) (part 1 of 2)
Genes are placed on KEGG's reference pathway by orthology. The organism may not use every step.

Reaction sequence 1:
1. beta-D-Glucose 6-phosphate <=> D-Glucono-1,5-lactone 6-phosphate. beta-D-Glucose 6-phosphate + NADP+ <=> D-Glucono-1,5-lactone 6-phosphate + NADPH + H+ (R02736, EC 1.1.1.363, 1.1.1.49). Catalysed by glucose-6-phosphate 1-dehydrogenase: UM146_07895. Alternatively: beta-D-Glucose 6-phosphate + NAD+ <=> D-Glucono-1,5-lactone 6-phosphate + NADH + H+ (R10907, EC 1.1.1.363). Catalysed by glucose-6-phosphate 1-dehydrogenase: UM146_07895.
2. D-Glucono-1,5-lactone 6-phosphate <=> 6-Phospho-D-gluconate. D-Glucono-1,5-lactone 6-phosphate + H2O <=> 6-Phospho-D-gluconate (R02035, EC 3.1.1.31). Catalysed by 6-phosphogluconolactonase: UM146_13820.
3. 6-Phospho-D-gluconate <=> D-Ribulose 5-phosphate. 6-Phospho-D-gluconate + NADP+ <=> D-Ribulose 5-phosphate + CO2 + NADPH + H+ (R01528, EC 1.1.1.44). Catalysed by 6-phosphogluconate dehydrogenase: UM146_06650. Alternatively: 6-Phospho-D-gluconate + NAD+ <=> D-Ribulose 5-phosphate + CO2 + NADH + H+ (R10221, EC 1.1.1.343). Catalysed by 6-phosphogluconate dehydrogenase: UM146_06650.
4. D-Ribulose 5-phosphate <=> D-Xylulose 5-phosphate (R01529, EC 5.1.3.1). Catalysed by ribulose-phosphate 3-epimerase: UM146_16985.
5. From the product of step 3: D-Ribulose 5-phosphate <=> D-Ribose 5-phosphate. D-Ribose 5-phosphate <=> D-Ribulose 5-phosphate (R01056, EC 5.3.1.6). Catalysed by ribose 5-phosphate isomerase A: UM146_01960; ribose 5-phosphate isomerase B: UM146_20685.
6. D-Ribose 5-phosphate + D-Xylulose 5-phosphate <=> Sedoheptulose 7-phosphate + D-Glyceraldehyde 3-phosphate. Sedoheptulose 7-phosphate + D-Glyceraldehyde 3-phosphate <=> D-Ribose 5-phosphate + D-Xylulose 5-phosphate (R01641, EC 2.2.1.1). Catalysed by transketolase: UM146_01840, UM146_04350, UM146_19320.
7. Sedoheptulose 7-phosphate + D-Glyceraldehyde 3-phosphate <=> D-Erythrose 4-phosphate + D-Fructose 6-phosphate (R08575, EC 2.2.1.2). Catalysed by transaldolase: UM146_04355, UM146_22815.
8. D-Erythrose 4-phosphate + D-Xylulose 5-phosphate <=> D-Fructose 6-phosphate + D-Glyceraldehyde 3-phosphate. D-Fructose 6-phosphate + D-Glyceraldehyde 3-phosphate <=> D-Erythrose 4-phosphate + D-Xylulose 5-phosphate (R01067, EC 2.2.1.1). Catalysed by transketolase: UM146_01840, UM146_04350, UM146_19320.
9. D-Fructose 6-phosphate <=> alpha-D-Glucose 6-phosphate. alpha-D-Glucose 6-phosphate <=> D-Fructose 6-phosphate (R13199, EC 5.3.1.9). Catalysed by glucose-6-phosphate isomerase: pgi (UM146_20240).
10. alpha-D-Glucose 6-phosphate <=> beta-D-Glucose 6-phosphate (R02739, EC 5.1.3.15, 5.3.1.9). Catalysed by glucose-6-phosphate 1-epimerase: UM146_08245; glucose-6-phosphate isomerase: pgi.

Reaction sequence 2:
1. L-Lysine <=> Cadaverine. L-Lysine <=> Cadaverine + CO2 (R00462, EC 4.1.1.18). Catalysed by lysine decarboxylase: UM146_20895, UM146_23735.
2. Cadaverine <=> 5-Aminopentanal. Cadaverine + 2-Oxoglutarate <=> 5-Aminopentanal + L-Glutamate (R12214, EC 2.6.1.82). Catalysed by putrescine aminotransferase: UM146_00940.
3. 5-Aminopentanal <=> 5-Aminopentanoate. 5-Aminopentanal + NAD+ + H2O <=> 5-Aminopentanoate + NADH + H+ (R12215, EC 1.2.1.19). Catalysed by aminobutyraldehyde dehydrogenase: UM146_09805.
4. 5-Aminopentanoate <=> 5-Oxopentanoate. 5-Aminopentanoate + 2-Oxoglutarate <=> 5-Oxopentanoate + L-Glutamate (R02274, EC 2.6.1.48). Catalysed by 4-aminobutyrate aminotransferase / (S)-3-amino-2-methylpropionate transaminase / 5-aminovalerate transaminase: UM146_03280.
5. 5-Oxopentanoate <=> Glutarate. 5-Oxopentanoate + NAD+ + H2O <=> Glutarate + NADH + H+ (R02401, EC 1.2.1.20). Catalysed by succinate-semialdehyde dehydrogenase / glutarate-semialdehyde dehydrogenase: gabD (UM146_03285).
6. Glutarate + 2-Oxoglutarate <=> (S)-2-Hydroxyglutarate + Succinate. Glutarate + 2-Oxoglutarate + Oxygen <=> (S)-2-Hydroxyglutarate + Succinate + CO2 (R12216, EC 1.14.11.64). Catalysed by glutarate dioxygenase: UM146_03295.
7. (S)-2-Hydroxyglutarate <=> 2-Oxoglutarate. (S)-2-Hydroxyglutarate + Quinone <=> 2-Oxoglutarate + Hydroquinone (R12217, EC 1.1.5.13). Catalysed by (S)-2-hydroxyglutarate dehydrogenase: UM146_03290.

Reaction sequence 3 (genes listed for only part of it):
1. Oxaloacetate + Propanoyl-CoA <=> 2-Methylcitrate. 2-Methylcitrate + CoA <=> Propanoyl-CoA + Oxaloacetate + H2O (R00931, EC 2.3.3.5). Catalysed by 2-methylcitrate synthase: UM146_15620.
2. 2-Methylcitrate <=> 2-Methyl-trans-aconitate. Reaction R11263. No gene is listed for this step.
3. 2-Methyl-trans-aconitate <=> (Z)-But-2-ene-1,2,3-tricarboxylate. Reaction R11264. No gene is listed for this step.
Alternative to steps 2-3: 2-Methylcitrate <=> (Z)-But-2-ene-1,2,3-tricarboxylate. 2-Methylcitrate <=> (Z)-But-2-ene-1,2,3-tricarboxylate + H2O (R04424, EC 4.2.1.79). Catalysed by 2-methylcitrate dehydratase: prpD (UM146_15615).
4. (Z)-But-2-ene-1,2,3-tricarboxylate <=> (2S,3R)-3-Hydroxybutane-1,2,3-tricarboxylate. (2S,3R)-3-Hydroxybutane-1,2,3-tricarboxylate <=> (Z)-But-2-ene-1,2,3-tricarboxylate + H2O (R04425, EC 4.2.1.99). Catalysed by aconitate hydratase 2 / 2-methylisocitrate dehydratase: UM146_23395; aconitate hydratase A / 2-methylisocitrate dehydratase: UM146_10390.
5. (2S,3R)-3-Hydroxybutane-1,2,3-tricarboxylate <=> Succinate. (2S,3R)-3-Hydroxybutane-1,2,3-tricarboxylate <=> Pyruvate + Succinate (R00409, EC 4.1.3.30). Catalysed by isocitrate/methylisocitrate lyase: UM146_20135; methylisocitrate lyase: prpB (UM146_15625).
6. Succinate <=> Fumarate. Quinone + Succinate <=> Hydroquinone + Fumarate (R02164, EC 1.3.5.1). Catalysed by succinate dehydrogenase flavoprotein subunit: sdhA (UM146_14005); succinate dehydrogenase iron-sulfur subunit: sdhB (UM146_14000); succinate dehydrogenase cytochrome b subunit: sdhC (UM146_14015); succinate dehydrogenase membrane anchor subunit: sdhD (UM146_14010); succinate dehydrogenase flavoprotein subunit: UM146_21020; succinate dehydrogenase iron-sulfur subunit: UM146_21015; succinate dehydrogenase subunit C: UM146_21010; succinate dehydrogenase subunit D: UM146_21005.
7. Fumarate <=> (S)-Malate. (S)-Malate <=> Fumarate + H2O (R01082, EC 4.2.1.2). Catalysed by fumarate hydratase D: UM146_08780; fumarate hydratase, class I: UM146_09095, UM146_20845; fumarate hydratase, class II: fumC (UM146_09100); fumarate hydratase E: UM146_01875.
8. (S)-Malate <=> Oxaloacetate. (S)-Malate + NAD+ <=> Oxaloacetate + NADH + H+ (R00342, EC 1.1.1.37). Catalysed by malate dehydrogenase: UM146_00230. Alternatively: (S)-Malate + Quinone <=> Oxaloacetate + Hydroquinone (R00361, EC 1.1.5.4). Catalysed by malate dehydrogenase (quinone): UM146_05750.

Reaction sequence 4:
1. Ascorbate <=> L-Ascorbate 6-phosphate. Protein N(pi)-phospho-L-histidine + Ascorbate <=> Protein histidine + L-Ascorbate 6-phosphate (R07671, EC 2.7.1.194). Catalysed by ascorbate PTS system EIIA or EIIAB component: UM146_21215; ascorbate PTS system EIIB component: UM146_21210; ascorbate PTS system EIIC component: ulaA (UM146_21205).
2. L-Ascorbate 6-phosphate <=> 3-Dehydro-L-gulonate 6-phosphate. L-Ascorbate 6-phosphate + H2O <=> 3-Dehydro-L-gulonate 6-phosphate (R07677, EC 3.1.1.-). Catalysed by L-ascorbate 6-phosphate lactonase: UM146_21200.
3. 3-Dehydro-L-gulonate 6-phosphate <=> L-Xylulose 5-phosphate. 3-Dehydro-L-gulonate 6-phosphate + H+ <=> L-Xylulose 5-phosphate + CO2 (R07125, EC 4.1.1.85). Catalysed by 3-dehydro-L-gulonate-6-phosphate decarboxylase: sgbH (UM146_18085), ulaD (UM146_21220).
4. L-Xylulose 5-phosphate <=> L-Ribulose 5-phosphate. L-Ribulose 5-phosphate <=> L-Xylulose 5-phosphate (R03244, EC 5.1.3.22). Catalysed by L-ribulose-5-phosphate 3-epimerase: UM146_18090, UM146_21225.
5. L-Ribulose 5-phosphate <=> D-Xylulose 5-phosphate (R05850, EC 5.1.3.4). Catalysed by L-ribulose-5-phosphate 4-epimerase: sgbE (UM146_18095), sgaE (UM146_21230), araD (UM146_23090).

Reaction sequence 5:
1. D-Galacturonate <=> D-Tagaturonate (R01983, EC 5.3.1.12). Catalysed by glucuronate isomerase: UM146_00855.
2. D-Tagaturonate <=> D-Altronate. D-Altronate + NAD+ <=> D-Tagaturonate + NADH + H+ (R02555, EC 1.1.1.58). Catalysed by tagaturonate reductase: UM146_09410.
3. D-Altronate <=> 2-Dehydro-3-deoxy-D-gluconate. D-Altronate <=> 2-Dehydro-3-deoxy-D-gluconate + H2O (R01540, EC 4.2.1.7). Catalysed by altronate hydrolase: UM146_00860.
4. 2-Dehydro-3-deoxy-D-gluconate <=> 2-Dehydro-3-deoxy-6-phospho-D-gluconate. ATP + 2-Dehydro-3-deoxy-D-gluconate <=> ADP + 2-Dehydro-3-deoxy-6-phospho-D-gluconate (R01541, EC 2.7.1.45). Catalysed by 2-dehydro-3-deoxygluconokinase: UM146_17785.
5. 2-Dehydro-3-deoxy-6-phospho-D-gluconate <=> Pyruvate + D-Glyceraldehyde 3-phosphate. 2-Dehydro-3-deoxy-6-phospho-D-gluconate <=> D-Glyceraldehyde 3-phosphate + Pyruvate (R05605, EC 4.1.2.14). Catalysed by 2-dehydro-3-deoxyphosphogluconate aldolase / (4S)-4-hydroxy-2-oxoglutarate aldolase: UM146_07905.

Reaction sequence 6:
1. Sulfate <=> Adenylyl sulfate. ATP + Sulfate <=> Diphosphate + Adenylyl sulfate (R00529, EC 2.7.7.4). Catalysed by sulfate adenylyltransferase subunit 1: cysN (UM146_02800); sulfate adenylyltransferase subunit 2: UM146_02795.
2. Adenylyl sulfate <=> 3'-Phosphoadenylyl sulfate. ATP + Adenylyl sulfate <=> ADP + 3'-Phosphoadenylyl sulfate (R00509, EC 2.7.1.25). Catalysed by adenylylsulfate kinase: UM146_02805.
3. 3'-Phosphoadenylyl sulfate <=> Sulfite. Thioredoxin + 3'-Phosphoadenylyl sulfate <=> Thioredoxin disulfide + Sulfite + Adenosine 3',5'-bisphosphate (R02021, EC 1.8.4.8). Catalysed by phosphoadenosine phosphosulfate reductase: UM146_02780.
4. Sulfite <=> Hydrogen sulfide. Hydrogen sulfide + 3 NADP+ + 3 H2O <=> Sulfite + 3 NADPH + 3 H+ (R00858, EC 1.8.1.2). Catalysed by sulfite reductase (NADPH) flavoprotein alpha-component: cysJ (UM146_02770); sulfite reductase (NADPH) hemoprotein beta-component: UM146_02775.

Reaction sequence 7:
1. Nitrate => Nitrite. Nitrite + Acceptor + H2O <=> Nitrate + Reduced acceptor (R00798, EC 1.7.99.-). Catalysed by nitrate reductase / nitrite oxidoreductase, alpha subunit: UM146_09685, UM146_10935; nitrate reductase / nitrite oxidoreductase, beta subunit: UM146_09690, UM146_10930; nitrate reductase gamma subunit: UM146_09700, UM146_10920; nitrate reductase (cytochrome): UM146_05775; nitrate reductase (cytochrome), electron transfer subunit: napB (UM146_05790). Alternatively: Nitrate + Hydroquinone <=> Nitrite + Quinone + H2O (R09497, EC 1.7.5.1). Catalysed by nitrate reductase / nitrite oxidoreductase, alpha subunit: UM146_09685, UM146_10935; nitrate reductase / nitrite oxidoreductase, beta subunit: UM146_09690, UM146_10930; nitrate reductase gamma subunit: UM146_09700, UM146_10920. Alternatively: 2 Ferrocytochrome + Nitrate <=> 2 Ferricytochrome + Nitrite + H2O (R03071, EC 1.9.6.1). Catalysed by nitrate reductase (cytochrome): UM146_05775.
2. Nitrite <=> Ammonia. Ammonia + 3 NAD+ + 2 H2O <=> Nitrite + 3 NADH + 3 H+ (R00787, EC 1.7.1.15). Catalysed by nitrite reductase (NADH) large subunit: UM146_16910; nitrite reductase (NADH) small subunit: nirD (UM146_16915). Alternatively: Ammonia + 2 H2O + 6 Ferricytochrome c <=> Nitrite + 6 Ferrocytochrome c + 6 H+ (R05712, EC 1.7.2.2). Catalysed by nitrite reductase (cytochrome c-552): nrfA (UM146_20545).

Reaction sequence 8:
1. Acetyl-CoA <=> Acetyl phosphate. Acetyl-CoA + Orthophosphate <=> CoA + Acetyl phosphate (R00230, EC 2.3.1.8). Catalysed by phosphate acetyltransferase: UM146_05325; putative phosphotransacetylase: UM146_22030.
2. Acetyl phosphate <=> Acetate. ATP + Acetate <=> ADP + Acetyl phosphate (R00315, EC 2.7.2.1). Catalysed by acetate kinase: UM146_05330.

Reaction sequence 9 (genes listed for only part of it):
1. CO2 + D-Ribulose 1,5-bisphosphate <=> 3-Phospho-D-glycerate. Reaction R00024. No gene is listed for this step.
2. 3-Phospho-D-glycerate <=> 3-Phospho-D-glyceroyl phosphate. ATP + 3-Phospho-D-glycerate <=> ADP + 3-Phospho-D-glyceroyl phosphate (R01512, EC 2.7.2.3). Catalysed by phosphoglycerate kinase: pgk (UM146_01915).
3. 3-Phospho-D-glyceroyl phosphate <=> D-Glyceraldehyde 3-phosphate. D-Glyceraldehyde 3-phosphate + Orthophosphate + NAD+ <=> 3-Phospho-D-glyceroyl phosphate + NADH + H+ (R01061, EC 1.2.1.12). Catalysed by glyceraldehyde 3-phosphate dehydrogenase (phosphorylating): UM146_08250, UM146_09925.
4. D-Glyceraldehyde 3-phosphate <=> Glycerone phosphate (R01015, EC 5.3.1.1). Catalysed by triosephosphate isomerase (TIM): tpiA (UM146_19825).
5. D-Glyceraldehyde 3-phosphate + Glycerone phosphate <=> D-Fructose 1,6-bisphosphate. D-Fructose 1,6-bisphosphate <=> Glycerone phosphate + D-Glyceraldehyde 3-phosphate (R01068, EC 4.1.2.13). Catalysed by fructose-bisphosphate aldolase, class II: UM146_01920, UM146_18445, UM146_18450; fructose-bisphosphate aldolase, class I: UM146_06305.
6. D-Fructose 1,6-bisphosphate <=> D-Fructose 6-phosphate. D-Fructose 1,6-bisphosphate + H2O <=> D-Fructose 6-phosphate + Orthophosphate (R00762, EC 3.1.3.11). Catalysed by fructose-1,6-bisphosphatase II: glpX (UM146_19855); fructose-1,6-bisphosphatase I: UM146_21420.
7. D-Fructose 6-phosphate + D-Glyceraldehyde 3-phosphate <=> D-Erythrose 4-phosphate + D-Xylulose 5-phosphate. Reaction R01067 (UM146_01840, UM146_04350, UM146_19320), as in step 8 of reaction sequence 1.
8. D-Erythrose 4-phosphate + Glycerone phosphate <=> Sedoheptulose 1,7-bisphosphate. Sedoheptulose 1,7-bisphosphate <=> Glycerone phosphate + D-Erythrose 4-phosphate (R01829, EC 4.1.2.13). Catalysed by fructose-bisphosphate aldolase, class II: UM146_01920, UM146_18445, UM146_18450; fructose-bisphosphate aldolase, class I: UM146_06305.
9. From the product of step 7: D-Erythrose 4-phosphate + D-Fructose 6-phosphate <=> Sedoheptulose 7-phosphate + D-Glyceraldehyde 3-phosphate. Reaction R08575 (UM146_04355, UM146_22815), as in step 7 of reaction sequence 1.
10. From the product of step 8: Sedoheptulose 1,7-bisphosphate <=> Sedoheptulose 7-phosphate. Reaction R01845. No gene is listed for this step.
11. Sedoheptulose 7-phosphate + D-Glyceraldehyde 3-phosphate <=> D-Ribose 5-phosphate + D-Xylulose 5-phosphate. Reaction R01641 (UM146_01840, UM146_04350, UM146_19320), as in step 6 of reaction sequence 1.
12. D-Ribose 5-phosphate <=> D-Ribulose 5-phosphate. Reaction R01056 (UM146_01960, UM146_20685), as in step 5 of reaction sequence 1.
13. From the product of step 11: D-Xylulose 5-phosphate <=> D-Ribulose 5-phosphate. Reaction R01529 (UM146_16985), as in step 4 of reaction sequence 1.
14. D-Ribulose 5-phosphate <=> D-Ribulose 1,5-bisphosphate. ATP + D-Ribulose 5-phosphate <=> ADP + D-Ribulose 1,5-bisphosphate (R01523, EC 2.7.1.19). Catalysed by phosphoribulokinase: UM146_16850.

Reaction sequence 10 (genes listed for only part of it):
1. Acetyl-CoA <=> Pyruvate. 2 Reduced ferredoxin + Acetyl-CoA + CO2 + 2 H+ <=> 2 Oxidized ferredoxin + Pyruvate + CoA (R01196, EC 1.2.7.1). Catalysed by pyruvate-ferredoxin/flavodoxin oxidoreductase: UM146_10030. Alternatively: Pyruvate + CoA + Oxidized flavodoxin <=> Acetyl-CoA + CO2 + Reduced flavodoxin (R10866, EC 1.2.8.1). Catalysed by pyruvate-ferredoxin/flavodoxin oxidoreductase: UM146_10030.
2. Pyruvate <=> Phosphoenolpyruvate. ATP + Pyruvate + H2O <=> AMP + Phosphoenolpyruvate + Orthophosphate (R00199, EC 2.7.9.2). Catalysed by pyruvate, water dikinase: UM146_08640.
3. Phosphoenolpyruvate <=> Oxaloacetate. Orthophosphate + Oxaloacetate <=> H2O + Phosphoenolpyruvate + CO2 (R00345, EC 4.1.1.31). Catalysed by phosphoenolpyruvate carboxylase: UM146_20035.
4. Oxaloacetate <=> (S)-Malate. Reaction R00342 (UM146_00230), as in step 8 of reaction sequence 3.
5. (S)-Malate <=> Fumarate. Reaction R01082 (UM146_08780, UM146_09095, UM146_20845, fumC, UM146_01875), as in step 7 of reaction sequence 3.
6. Fumarate <=> Succinate. Reaction R02164 (sdhA, sdhB, sdhC, sdhD, UM146_21020, UM146_21015, UM146_21010, UM146_21005), as in step 6 of reaction sequence 3.
7. Succinate <=> Succinyl-CoA. ATP + Succinate + CoA <=> ADP + Orthophosphate + Succinyl-CoA (R00405, EC 6.2.1.5). Catalysed by succinyl-CoA synthetase alpha subunit: UM146_13980, UM146_20435; succinyl-CoA synthetase beta subunit: sucC (UM146_13985), UM146_20430.
8. Succinyl-CoA <=> 2-Oxoglutarate. Reaction R01197. No gene is listed for this step.
9. 2-Oxoglutarate <=> Isocitrate. Isocitrate + NADP+ <=> 2-Oxoglutarate + CO2 + NADPH + H+ (R00267, EC 1.1.1.42). Catalysed by isocitrate dehydrogenase: UM146_11635.
10. Isocitrate <=> cis-Aconitate. Isocitrate <=> cis-Aconitate + H2O (R01900, EC 4.2.1.3). Catalysed by aconitate hydratase: UM146_10390, UM146_13795; aconitate hydratase 2 / 2-methylisocitrate dehydratase: UM146_23395.
11. cis-Aconitate <=> Citrate. Citrate <=> cis-Aconitate + H2O (R01325, EC 4.2.1.3). Catalysed by aconitate hydratase: UM146_10390, UM146_13795; aconitate hydratase 2 / 2-methylisocitrate dehydratase: UM146_23395.
12. Citrate <=> (3S)-Citryl-CoA. Reaction R01322. No gene is listed for this step.
13. (3S)-Citryl-CoA <=> Oxaloacetate + Acetyl-CoA. Reaction R00354. No gene is listed for this step.

Reaction sequence 11 (genes listed for only part of it):
1. L-Lysine <=> 5-Aminopentanamide. Reaction R00449. No gene is listed for this step.
2. 5-Aminopentanamide <=> 5-Aminopentanoate. Reaction R02273. No gene is listed for this step.
3. 5-Aminopentanoate <=> 5-Oxopentanoate. Reaction R02274 (UM146_03280), as in step 4 of reaction sequence 2.
4. 5-Oxopentanoate <=> Glutarate. Reaction R02401 (gabD), as in step 5 of reaction sequence 2.
5. Glutarate + 2-Oxoglutarate <=> (S)-2-Hydroxyglutarate + Succinate. Reaction R12216 (UM146_03295), as in step 6 of reaction sequence 2.
6. (S)-2-Hydroxyglutarate <=> 2-Oxoglutarate. Reaction R12217 (UM146_03290), as in step 7 of reaction sequence 2.
7. From the product of step 4: Glutarate <=> Glutaryl-CoA. Reaction R13035. No gene is listed for this step.
8. Glutaryl-CoA <=> Crotonoyl-CoA. Reaction R02488. No gene is listed for this step.
9. Crotonoyl-CoA <=> (S)-3-Hydroxybutanoyl-CoA. (S)-3-Hydroxybutanoyl-CoA <=> Crotonoyl-CoA + H2O (R03026, EC 4.2.1.17). Catalysed by 3-hydroxyacyl-CoA dehydrogenase / enoyl-CoA hydratase / 3-hydroxybutyryl-CoA epimerase: fadJ (UM146_05110); 3-hydroxyacyl-CoA dehydrogenase / enoyl-CoA hydratase / 3-hydroxybutyryl-CoA epimerase / enoyl-CoA isomerase: fadB (UM146_19485).
10. (S)-3-Hydroxybutanoyl-CoA <=> Acetoacetyl-CoA. (S)-3-Hydroxybutanoyl-CoA + NAD+ <=> Acetoacetyl-CoA + NADH + H+ (R01975, EC 1.1.1.35). Catalysed by 3-hydroxyacyl-CoA dehydrogenase / enoyl-CoA hydratase / 3-hydroxybutyryl-CoA epimerase: fadJ; 3-hydroxyacyl-CoA dehydrogenase / enoyl-CoA hydratase / 3-hydroxybutyryl-CoA epimerase / enoyl-CoA isomerase: fadB.
11. Acetoacetyl-CoA <=> Acetyl-CoA. 2 Acetyl-CoA <=> CoA + Acetoacetyl-CoA (R00238, EC 2.3.1.16, 2.3.1.9). Catalysed by acetyl-CoA C-acetyltransferase: UM146_02205, UM146_05680; acetyl-CoA acyltransferase: fadI (UM146_05105), fadA (UM146_19480).

Reaction sequence 12 (genes listed for only part of it):
1. D-Ribulose 5-phosphate + Formaldehyde <=> D-arabino-Hex-3-ulose 6-phosphate. Reaction R05338. No gene is listed for this step.
2. D-arabino-Hex-3-ulose 6-phosphate <=> D-Fructose 6-phosphate (R05339, EC 5.3.1.27). Catalysed by 6-phospho-3-hexuloisomerase: UM146_19310.
3. D-Fructose 6-phosphate <=> D-Fructose 1,6-bisphosphate. ATP + D-Fructose 6-phosphate <=> ADP + D-Fructose 1,6-bisphosphate (R00756, EC 2.7.1.11). Catalysed by 6-phosphofructokinase 1: UM146_19810; 6-phosphofructokinase 2: UM146_08530.
4. D-Fructose 1,6-bisphosphate <=> D-Glyceraldehyde 3-phosphate. Reaction R01068 (UM146_01920, UM146_18445, UM146_18450, UM146_06305), as in step 5 of reaction sequence 9.

Further reactions:
Acetyl-CoA <=> Malonyl-CoA. ATP + Acetyl-CoA + HCO3- <=> ADP + Orthophosphate + Malonyl-CoA (R00742, EC 6.4.1.2). Catalysed by acetyl-CoA carboxylase, biotin carboxylase subunit: UM146_00130; acetyl-CoA carboxylase carboxyl transferase subunit alpha: UM146_23730; acetyl-CoA carboxylase carboxyl transferase subunit beta: UM146_05230; acetyl-CoA carboxylase biotin carboxyl carrier protein: UM146_00135.
3-Hydroxypropionyl-CoA <=> Propenoyl-CoA. 3-Hydroxypropionyl-CoA <=> Propenoyl-CoA + H2O (R03045, EC 4.2.1.17). Catalysed by 3-hydroxyacyl-CoA dehydrogenase / enoyl-CoA hydratase / 3-hydroxybutyryl-CoA epimerase: fadJ; 3-hydroxyacyl-CoA dehydrogenase / enoyl-CoA hydratase / 3-hydroxybutyryl-CoA epimerase / enoyl-CoA isomerase: fadB.
Propenoyl-CoA <=> Propanoyl-CoA. Propanoyl-CoA + NADP+ <=> Propenoyl-CoA + NADPH + H+ (R00919, EC 1.3.1.-). Catalysed by acrylyl-CoA reductase (NADPH): UM146_00145.
(R)-Methylmalonyl-CoA <=> Succinyl-CoA (R00833, EC 5.4.99.2). Catalysed by methylmalonyl-CoA mutase: UM146_01945.
Acetaldehyde <=> Acetyl-CoA. Acetaldehyde + CoA + NAD+ <=> Acetyl-CoA + NADH + H+ (R00228, EC 1.2.1.10). Catalysed by acetaldehyde dehydrogenase (acetylating): UM146_22060; aldehyde dehydrogenase: UM146_04400; acetaldehyde dehydrogenase / alcohol dehydrogenase: UM146_10870.
Oxaloacetate + Acetyl-CoA <=> Citrate. Citrate + CoA <=> Acetyl-CoA + H2O + Oxaloacetate (R00351, EC 2.3.3.1, 2.3.3.5). Catalysed by citrate synthase: gltA (UM146_14020); 2-methylcitrate synthase: UM146_15620.
Isocitrate <=> Oxalosuccinate. Isocitrate + NADP+ <=> Oxalosuccinate + NADPH + H+ (R01899, EC 1.1.1.42). Catalysed by isocitrate dehydrogenase: UM146_11635.
Oxalosuccinate <=> 2-Oxoglutarate. Oxalosuccinate <=> 2-Oxoglutarate + CO2 (R00268, EC 1.1.1.42). Catalysed by isocitrate dehydrogenase: UM146_11635.
2-Oxoglutarate <=> L-Glutamate. L-Glutamate + NADP+ + H2O <=> 2-Oxoglutarate + Ammonia + NADPH + H+ (R00248, EC 1.4.1.13, 1.4.1.4). Catalysed by glutamate dehydrogenase (NADP+): UM146_08335; glutamate synthase (NADPH) large chain: gltB (UM146_00310); glutamate synthase (NADPH) small chain: gltD (UM146_00305).
L-Lysine <=> D-Lysine (R00460, EC 5.1.1.10). Catalysed by amino-acid racemase: UM146_02225.
2-Oxoadipate <=> (R)-2-Hydroxyglutarate. 2-Oxoadipate + Oxygen <=> (R)-2-Hydroxyglutarate + CO2 (R13011, EC 1.13.11.93). Catalysed by 2-oxoadipate dioxygenase/decarboxylase: UM146_09900.
(R)-2-Hydroxyglutarate <=> 2-Oxoglutarate (R13036, EC 1.1.-.-). Catalysed by (R)-2-hydroxyglutarate dehydrogenase: UM146_08720.
Glycine <=> L-Serine. 5,10-Methylenetetrahydrofolate + Glycine + H2O <=> Tetrahydrofolate + L-Serine (R00945, EC 2.1.2.1). Catalysed by glycine hydroxymethyltransferase: glyA (UM146_03965).
Hydroxypyruvate <=> D-Glycerate. D-Glycerate + NAD+ <=> Hydroxypyruvate + NADH + H+ (R01388, EC 1.1.1.81). Catalysed by glyoxylate/hydroxypyruvate/2-ketogluconate reductase: UM146_17935; glyoxylate/hydroxypyruvate reductase: UM146_12160.
D-Glycerate <=> 2-Phospho-D-glycerate. D-Glycerate + ATP <=> 2-Phospho-D-glycerate + ADP (R08572, EC 2.7.1.165). Catalysed by glycerate 2-kinase: UM146_00730, UM146_14790.
2-Phospho-D-glycerate <=> Phosphoenolpyruvate. 2-Phospho-D-glycerate <=> Phosphoenolpyruvate + H2O (R00658, EC 4.2.1.11). Catalysed by enolase 1/2/3: eno (UM146_02675).
5-Carboxy-2-pentenoyl-CoA <=> (3S)-3-Hydroxyadipyl-CoA. 5-Carboxy-2-pentenoyl-CoA + H2O <=> (3S)-3-Hydroxyadipyl-CoA (R06942, EC 4.2.1.17). Catalysed by 3-hydroxyacyl-CoA dehydrogenase / enoyl-CoA hydratase / 3-hydroxybutyryl-CoA epimerase: fadJ; 3-hydroxyacyl-CoA dehydrogenase / enoyl-CoA hydratase / 3-hydroxybutyryl-CoA epimerase / enoyl-CoA isomerase: fadB.
(3S)-3-Hydroxyadipyl-CoA <=> 3-Oxoadipyl-CoA. (3S)-3-Hydroxyadipyl-CoA + NAD+ <=> 3-Oxoadipyl-CoA + NADH + H+ (R06941, EC 1.1.1.35). Catalysed by 3-hydroxyacyl-CoA dehydrogenase / enoyl-CoA hydratase / 3-hydroxybutyryl-CoA epimerase: fadJ; 3-hydroxyacyl-CoA dehydrogenase / enoyl-CoA hydratase / 3-hydroxybutyryl-CoA epimerase / enoyl-CoA isomerase: fadB.
3-Oxoadipyl-CoA <=> Succinyl-CoA. Succinyl-CoA + Acetyl-CoA <=> CoA + 3-Oxoadipyl-CoA (R00829, EC 2.3.1.16). Catalysed by acetyl-CoA acyltransferase: fadI, fadA.
Acetate <=> Acetyl-CoA. ATP + Acetate + CoA <=> AMP + Diphosphate + Acetyl-CoA (R00235, EC 6.2.1.1). Catalysed by acetyl-CoA synthetase: UM146_20540.
CO2 <=> Formate. CO2 + Hydrogen <=> Formate (R12754, EC 1.17.98.5). Catalysed by formate dehydrogenase (hydrogenase) / hydrogen-dependent carbon dioxide reductase: UM146_20615, UM146_20620.
10-Formyltetrahydrofolate <=> 5,10-Methenyltetrahydrofolate. 5,10-Methenyltetrahydrofolate + H2O <=> 10-Formyltetrahydrofolate + H+ (R01655, EC 3.5.4.9). Catalysed by methylenetetrahydrofolate dehydrogenase (NADP+) / methenyltetrahydrofolate cyclohydrolase: UM146_14710.
5,10-Methenyltetrahydrofolate <=> 5,10-Methylenetetrahydrofolate. 5,10-Methylenetetrahydrofolate + NADP+ <=> 5,10-Methenyltetrahydrofolate + NADPH (R01220, EC 1.5.1.5). Catalysed by methylenetetrahydrofolate dehydrogenase (NADP+) / methenyltetrahydrofolate cyclohydrolase: UM146_14710.
5,10-Methylenetetrahydrofolate <=> 5-Methyltetrahydrofolate. 5-Methyltetrahydrofolate + NAD+ <=> 5,10-Methylenetetrahydrofolate + NADH + H+ (R07168, EC 1.5.1.54). Catalysed by methylenetetrahydrofolate reductase (NADH): metF (UM146_19965).
(2R)-3-Sulfolactate <=> 3-Sulfopyruvate. (2R)-3-Sulfolactate + NAD+ <=> 3-Sulfopyruvate + NADH + H+ (R07136, EC 1.1.1.37). Catalysed by malate dehydrogenase: UM146_00230.
D-Galactonate <=> 2-Dehydro-3-deoxy-D-galactonate. D-Galactonate <=> 2-Dehydro-3-deoxy-D-galactonate + H2O (R03033, EC 4.2.1.6). Catalysed by galactonate dehydratase: UM146_18650.
L-Aspartate <=> 4-Phospho-L-aspartate. ATP + L-Aspartate <=> ADP + 4-Phospho-L-aspartate (R00480, EC 2.7.2.4). Catalysed by aspartate kinase: UM146_20235; bifunctional aspartokinase / homoserine dehydrogenase 1: thrA (UM146_22785); bifunctional aspartokinase / homoserine dehydrogenase 2: metL (UM146_19940).
4-Phospho-L-aspartate <=> L-Aspartate 4-semialdehyde. L-Aspartate 4-semialdehyde + Orthophosphate + NADP+ <=> 4-Phospho-L-aspartate + NADPH + H+ (R02291, EC 1.2.1.11). Catalysed by aspartate-semialdehyde dehydrogenase: UM146_17270.
6-Phospho-D-gluconate <=> 2-Dehydro-3-deoxy-6-phospho-D-gluconate. 6-Phospho-D-gluconate <=> 2-Dehydro-3-deoxy-6-phospho-D-gluconate + H2O (R02036, EC 4.2.1.12). Catalysed by phosphogluconate dehydratase: UM146_07900.
Oxaloacetate <=> Phosphoenolpyruvate. ATP + Oxaloacetate <=> ADP + Phosphoenolpyruvate + CO2 (R00341, EC 4.1.1.49). Catalysed by phosphoenolpyruvate carboxykinase (ATP): UM146_17070.
(S)-Malate <=> Pyruvate + CO2. (S)-Malate + NADP+ <=> Pyruvate + CO2 + NADPH + H+ (R00216, EC 1.1.1.40). Catalysed by malate dehydrogenase (oxaloacetate-decarboxylating)(NADP+): UM146_04360.
Acetaldehyde <=> Acetate. Acetaldehyde + NADP+ + H2O <=> Acetate + NADPH + H+ (R00711, EC 1.2.1.-). Catalysed by aldehyde dehydrogenase: UM146_18100.
Ethylene glycol <=> Glycolaldehyde. Ethylene glycol + NAD+ <=> Glycolaldehyde + NADH + H+ (R01781, EC 1.1.1.77). Catalysed by lactaldehyde reductase: UM146_02570.
Glycolaldehyde <=> Glycolate. Glycolaldehyde + NAD+ + H2O <=> Glycolate + NADH + H+ (R01333, EC 1.2.1.21). Catalysed by lactaldehyde dehydrogenase / glycolaldehyde dehydrogenase: UM146_09930.
Glycolate <=> Glyoxylate. Glycolate + NADP+ <=> Glyoxylate + NADPH + H+ (R00465, EC 1.1.1.79). Catalysed by glyoxylate/hydroxypyruvate/2-ketogluconate reductase: UM146_17935; glyoxylate/hydroxypyruvate reductase: UM146_12160.
Glycolate <=> Glyoxylate. Glycolate + Oxygen <=> Glyoxylate + Hydrogen peroxide (R00475, EC 1.1.3.15). Catalysed by glycolate dehydrogenase FAD-linked subunit: UM146_01500; glycolate dehydrogenase FAD-binding subunit: glcE (UM146_01505); glycolate dehydrogenase iron-sulfur subunit: glcF (UM146_01510).
Glycolate <=> Glyoxylate. Glycolate + Acceptor <=> Glyoxylate + Reduced acceptor (R00476, EC 1.1.99.14). Catalysed by glycolate dehydrogenase FAD-linked subunit: UM146_01500; glycolate dehydrogenase FAD-binding subunit: glcE; glycolate dehydrogenase iron-sulfur subunit: glcF.
(S)-Malate <=> Glyoxylate. (S)-Malate + CoA <=> Acetyl-CoA + H2O + Glyoxylate (R00472, EC 2.3.3.9). Catalysed by malate synthase: UM146_01520, UM146_20130.
Pyruvate <=> Phosphoenolpyruvate. ATP + Pyruvate <=> ADP + Phosphoenolpyruvate (R00200, EC 2.7.1.40). Catalysed by pyruvate kinase: UM146_07880, UM146_08775.
Pyruvate <=> Acetyl-CoA. Pyruvate + CoA + NAD+ <=> Acetyl-CoA + CO2 + NADH + H+ (R00209, EC 1.2.1.104). Catalysed by pyruvate dehydrogenase E1 component: aceE (UM146_23375); dihydrolipoyl dehydrogenase: UM146_20425, UM146_23385; pyruvate dehydrogenase E2 component (dihydrolipoyllysine-residue acetyltransferase): aceF (UM146_23380).
Pyruvate <=> Acetyl-CoA. Acetyl-CoA + Formate <=> CoA + Pyruvate (R00212, EC 2.3.1.54). Catalysed by formate C-acetyltransferase: UM146_00760, UM146_13035.
Succinate semialdehyde <=> Succinate. Succinate semialdehyde + NAD+ + H2O <=> Succinate + NADH + H+ (R00713, EC 1.2.1.16, 1.2.1.24). Catalysed by succinate-semialdehyde dehydrogenase / glutarate-semialdehyde dehydrogenase: gabD; succinate-semialdehyde dehydrogenase: UM146_09390.
Succinate semialdehyde <=> Succinate. Succinate semialdehyde + NADP+ + H2O <=> Succinate + NADPH + H+ (R00714, EC 1.2.1.16, 1.2.1.79). Catalysed by succinate-semialdehyde dehydrogenase / glutarate-semialdehyde dehydrogenase: gabD; succinate-semialdehyde dehydrogenase: UM146_09390.
L-Glutamate <=> L-Glutamine. 2 L-Glutamate + NADP+ <=> L-Glutamine + 2-Oxoglutarate + NADPH + H+ (R00114, EC 1.4.1.13). Catalysed by glutamate synthase (NADPH) large chain: gltB; glutamate synthase (NADPH) small chain: gltD.
2-Oxoglutarate <=> Succinyl-CoA. 2-Oxoglutarate + CoA + NAD+ <=> Succinyl-CoA + CO2 + NADH + H+ (R08549, EC 1.2.1.105). Catalysed by 2-oxoglutarate dehydrogenase E1 component: sucA (UM146_13995), sucA (UM146_20415); dihydrolipoyl dehydrogenase: UM146_20425, UM146_23385; 2-oxoglutarate dehydrogenase E2 component (dihydrolipoamide succinyltransferase): UM146_13990, UM146_20420.
L-Glutamate <=> 4-Aminobutanoate. L-Glutamate <=> 4-Aminobutanoate + CO2 (R00261, EC 4.1.1.15). Catalysed by glutamate decarboxylase: UM146_09595, UM146_17740.

The pathway described above: Microbial metabolism in diverse environments - Escherichia coli UM146
KEGG pathway elu01120
Class: Pathway map
